Pathway: Ascorbate and aldarate metabolism - Nocardioides sp. LMS-CY
KEGG pathway nocl00053
Organism: Nocardioides sp. LMS-CY (Prokaryotes > Bacteria > Actinomycetota > Nocardioides)
Genes are placed on KEGG's reference pathway by orthology. The organism may not use every step.
Only part of this genome's gene assignments is listed here.
Class: Metabolism > Carbohydrate metabolism

## Reactions
  D-Glucuronolactone <=> D-Glucarate. D-Glucuronolactone + NAD+ + 2 H2O <=> D-Glucarate + NADH + H+ (R02957, EC 1.2.1.3). Catalysed by aldehyde dehydrogenase (NAD+): KM427_07545.
  2,5-Dioxopentanoate <=> 2-Oxoglutarate. 2,5-Dioxopentanoate + NADP+ + H2O <=> 2-Oxoglutarate + NADPH + H+ (R00264, EC 1.2.1.3). Catalysed by aldehyde dehydrogenase (NAD+): KM427_07545.
